E. coli iJR904 (bioasp/meneco-pp): Folate Metabolism
Organism: an organism or community that the file does not name
7 reactions.
The model file names no subsystems; reactions are grouped by the subsystem or pathway that their identifiers have in BiGG, VMH, KEGG or MetaCyc, so a group may be only a fragment of its pathway.

1. DHNPA2
   Dihydroneopterin → Glycolaldehyde + 6-hydroxymethyl dihydropterin  (cytosol)

2. Glycolaldehyde dehydrogenase (GCALDD), EC 1.2.1.21
   Glycolaldehyde + H2O + NAD+ → 2 H+ + Glycolate C2H3O3 + NADH  (cytosol)

3. Formyltetrahydrofolate deformylase (FTHFD), EC 3.5.1.10
   10-Formyltetrahydrofolate + H2O → H+ + 5,6,7,8-Tetrahydrofolate + Formate  (cytosol)

4. Glycine Cleavage System (GLYCL), EC 1.4.4.2, 1.8.1.4, 2.1.2.10
   Glycine + NAD+ + 5,6,7,8-Tetrahydrofolate → CO2 + 5,10-Methylenetetrahydrofolate + Ammonium + NADH  (cytosol)

5. Methylenetetrahydrofolate dehydrogenase (NADP) (MTHFD), EC 1.5.1.5
   5,10-Methylenetetrahydrofolate + NADP+ ⇌ 5,10-Methenyltetrahydrofolate + H+ + NADPH  (cytosol)

6. Methenyltetrahydrofolate cyclohydrolase (MTHFC), EC 1.5.1.15, 3.5.4.9
   H2O + 5,10-Methenyltetrahydrofolate ⇌ 10-Formyltetrahydrofolate  (cytosol)

7. 5,10-methylenetetrahydrofolate reductase (NADH) (MTHFR2), EC 1.5.1.20
   H+ + 5,10-Methylenetetrahydrofolate + NADH → NAD+ + 5-Methyltetrahydrofolate  (cytosol)